Selenocompound metabolism in Porphyromonas gingivalis ATCC 33277
Subsystem of 431947.7 (emmamglass/Bacterial_Pathogens_GENRE_Database), a genome-scale metabolic model of Porphyromonas gingivalis ATCC 33277. It holds 8 reactions and 22 genes.
The model file names no subsystems; reactions are grouped by the subsystem or pathway that their identifiers have in BiGG, VMH, KEGG or MetaCyc, so a group may be only a fragment of its pathway.
The model names genes by KEGG entries, such as pgi:PG_1134. These are probably homologs, not this organism's own genes.

reaction | equation | compartment | EC | gene rule | PMID
rxn32752_c: Hydrogen selenide:NADP+ oxidoreductase | Selenite + 3 NADPH + 4 H+ <-> 3 H2O + 3 NADP + Selenide | cytosol | 1.8.1.-, 1.8.1.9 | pgi:PG_1134 or mul:MUL_1479 or tnr:Thena_0898 or git:C6V83_10585 or mthn:4412656_02447 | -
rxn34306_c: CHLREDRAFT_179884 aminotransferase-like protein [SP:A8JGE3_CHLRE] | Selenocysteine + AH2 <-> L-Alanine + Selenide + A | cytosol | 4.4.1.16 | rhj:HZY79_11435 or rvi:RVIR1_05940 or ttp:E6P07_06750 or des:DSOUD_1580 or pgn:PGN_0766 | -
rxn27531_c: Selenide,Water Dikinase | H2O + ATP + Selenide <-> Selenophosphate + Phosphate + AMP + H+ | cytosol | 2.7.9.3 | pgn:PGN_1693 | -
rxn16213_c: methaneselenol:NADP+ oxidoreductase | Methylselenic acid + 2 NADPH + 3 H+ <-> Methaneselenol + 2 H2O + 2 NADP | cytosol | 1.8.1.9 | pgi:PG_1134 or mul:MUL_1479 or tnr:Thena_0898 or git:C6V83_10585 or mthn:4412656_02447 | -
rxn03263_c: Selenomethionine methanethiol-lyase (deaminating) | Selenomethionine + H2O <-> Methaneselenol + NH3 + 2-Oxobutyrate | cytosol | 4.4.1.1, 4.4.1.11 | pgn:PGN_1618 or cbi:CLJ_B0032 | -
rxn23129_c: ATP:selenate adenylyltransferase | Selenate + ATP <-> PPi + Adenylylselenate | cytosol | 2.7.7.4 | nde:NIDE0411 or cad:Curi_c25190 or asz:ASN_3690 or psey:GU243_10370 or noa:BKM31_10935 or bju:BJ6T_83700 | -
rxn16206_c: 5-methyltetrahydropteroyltri-L-glutamate:L-selenohomocysteine Se-methyltransferase | 5-Methyltetrahydropteroyltri-L-glutamate + Selenohomocysteine <-> Tetrahydropteroyltri-L-glutamate + Selenomethionine | cytosol | 2.1.1.13, 2.1.1.14 | buy:D8S85_03065 or daa:AKL17_2636 | -
rxn06781_c: Selenomethionine:tRNAMet ligase (AMP-forming) | Selenomethionine + ATP + 2 H+ + tRNA(Met) <-> Selenomethionyl-tRNA(Met) + PPi + AMP | cytosol | 6.1.1.10 | pgn:PGN_0281 | -